Phenylalanine metabolism in an organism or community that the file does not name
Subsystem of BF_SR_Cellulose (itsamit/BovineGut), a genome-scale metabolic model of an organism or community that the file does not name. It holds 8 reactions and 9 genes.
The model file names no subsystems; reactions are grouped by the subsystem or pathway that their identifiers have in BiGG, VMH, KEGG or MetaCyc, so a group may be only a fragment of its pathway.

reaction | equation | compartment | EC | gene rule | PMID
2-phenylacetamide amidohydrolase | 2-Phenylacetamide + H2O + H+ ⇌ PACT + NH3 | c0sr | 3.5.1.4 | fig|6666666.1104745.peg.2684 | -
2 Hydroxy 6 oxonona 2 4 diene 1 9 dioate succinylhydrolase | 2-Hydroxy-6-oxonona-2,4-diene-1,9-dioate + H2O → Succinate + H+ + Oxopent-4-enoate | c0sr | 3.7.1.-, 3.7.1.14 | fig|6666666.1104745.peg.1707 | -
2-hydroxy-6-ketononotrienedioate hydrolase | 2-Hydroxy-6-ketononatrienedioate + H2O → H+ + Fumarate + Oxopent-4-enoate | c0sr | 3.7.1.-, 3.7.1.14 | fig|6666666.1104745.peg.1707 | -
L-Phenylalanine:2-oxoglutarate aminotransferase | 2-Oxoglutarate + L-Phenylalanine ⇌ L-Glutamate + Phenylpyruvate | c0sr | 2.6.1.1, 2.6.1.5, 2.6.1.57 | fig|6666666.1104745.peg.2553 or fig|6666666.1104745.peg.2901 or (unknown gene and (fig|6666666.1104745.peg.2516)) | -
2 Hydroxy 6 oxonona 2 4 diene 1 9 dioate succinylhydrolase | 2-Hydroxy-6-oxonona-2,4-diene-1,9-dioate + H2O → Succinate + H+ + Oxopent-4-enoate | c0bf | 3.7.1.-, 3.7.1.14 | fig|6666666.1032887.peg.2174 | -
2-hydroxy-6-ketononotrienedioate hydrolase | 2-Hydroxy-6-ketononatrienedioate + H2O → H+ + Fumarate + Oxopent-4-enoate | c0bf | 3.7.1.-, 3.7.1.14 | fig|6666666.1032887.peg.2174 | -
L-Phenylalanine:2-oxoglutarate aminotransferase | 2-Oxoglutarate + L-Phenylalanine ⇌ L-Glutamate + Phenylpyruvate | c0bf | 2.6.1.1, 2.6.1.5, 2.6.1.57 | fig|6666666.1032887.peg.4031 or (unknown gene and (fig|6666666.1032887.peg.1910 or fig|6666666.1032887.peg.3598)) | -
L-Phenylalanine,tetrahydrobiopterin:oxygen oxidoreductase (4-hydroxylating) | Tetrahydrobiopterin + O2 + L-Phenylalanine → Dihydrobiopterin + H2O + L-Tyrosine | c0bf | 1.14.16.1 | - | -

Genes: fig|6666666.1104745.peg.2684, fig|6666666.1104745.peg.1707, fig|6666666.1104745.peg.2553, fig|6666666.1104745.peg.2901, fig|6666666.1104745.peg.2516, fig|6666666.1032887.peg.2174, fig|6666666.1032887.peg.4031, fig|6666666.1032887.peg.1910, fig|6666666.1032887.peg.3598